One subsystem of Listeria monocytogenes ATCC 19117 (complicatedZ/CGP), a genome-scale metabolic model of Listeria monocytogenes ATCC 19117: 7 reactions and 15 genes.

reaction | equation | compartment | EC | gene rule | PMID
(2E,6E)-farnesyl-diphosphate diphosphate-lyase(alpha-farnesene-forming) | Farnesyl diphosphate <=> alpha-Farnesene + Diphosphate | cytosol | - | WP_003734418.1 or ATE45_RS12305 | -
Hydroxymethylglutaryl CoA reductase (ir) | 2 H+ + Hydroxymethylglutaryl-CoA + 2 NADH => CoA + (R)-mevalonate + 2 NAD+ | cytosol | 1.1.1.88 | ATE45_RS06725 | -
Mevalonate Kinase (ATP) Cytosol | ATP + (R)-mevalonate => (R)-5-phosphonatomevalonate(3-) + ADP + H+ | cytosol | - | (ATE45_RS02495 or WP_003734191.1) or (ATE45_RS06650 or WP_003726366.1) | -
Phosphomevalonate Kinase, Cytosol | (R)-5-phosphonatomevalonate(3-) + ATP => (R)-5-Diphosphomevalonate + ADP | cytosol | - | WP_003743309.1 or ATE45_RS02505 | -
Diphosphomevalonate Decarboxylase, Cytosol | (R)-5-Diphosphomevalonate + ATP => ADP + CO2 + Isopentenyl diphosphate + phosphate | cytosol | - | (ATE45_RS02500 or WP_003741301.1) or WP_003726244.1 | -
Isopentenyl-Diphosphate D-Isomerase | Isopentenyl diphosphate <=> Dimethylallyl diphosphate | cytosol | 5.3.3.2 | ATE45_RS09430 | -
Hydroxymethylglutaryl CoA synthase | CoA + H+ + Hydroxymethylglutaryl-CoA <=> Acetoacetyl-CoA + Acetyl-CoA + H2O | cytosol | 2.3.3.10 | WP_003725360.1 or ATE45_RS09590 | -

Genes: ATE45_RS02500, WP_003741301.1, WP_003726244.1, WP_003734418.1, ATE45_RS12305, ATE45_RS06725, WP_003725360.1, ATE45_RS09590, ATE45_RS09430, ATE45_RS02495, WP_003734191.1, ATE45_RS06650, WP_003726366.1, WP_003743309.1, ATE45_RS02505

Subsystem: Squalene and cholesterol synthesis